Pantothenate and CoA biosynthesis in Hippea maritima (strain ATCC 700847 / DSM 10411 / MH2)
Subsystem of Path2Models BMID000000140391, a genome-scale metabolic model of Hippea maritima (strain ATCC 700847 / DSM 10411 / MH2). It holds 20 reactions and 30 genes.
The model assigns no subsystems; reactions are grouped by the KEGG pathway of their KEGG reaction, so a group may be only a fragment of its pathway. Arrows are two-way because the pipeline did not curate directions.

- H(+) + 2 pyruvate ⇌ CO(2) + 2-acetyllactate in the intracellular. pyruvate:pyruvate acetaldehydetransferase (decarboxylating) (EC 2.2.1.6, 4.1.3.18), encoded by Hipma_0707 or Hipma_0708 or MetaCyc_GHVE_734_MONOMER or MetaCyc_GHVE_733_MONOMER. KEGG R00006, R00226.
- H(+) + 2-acetyllactate + NADPH ⇌ NADP(+) + 2,3-dihydroxy-3-methylbutanoate in the intracellular. 2,3-Dihydroxy-3-methylbutanoate:NADP+ oxidoreductase (isomerizing) (EC 1.1.1.86), encoded by Hipma_0709 or MetaCyc_GHVE_735_MONOMER. KEGG R03051, R04439.
- 2,3-dihydroxy-3-methylbutanoate ⇌ H2O + 3-methyl-2-oxobutanoate in the intracellular. 2,3-Dihydroxy-3-methylbutanoate hydro-lyase (EC 4.2.1.9), encoded by Hipma_1168 or MetaCyc_GHVE_1208_MONOMER. KEGG R01209, R04441.
- 3-methyl-2-oxobutanoate + L-glutamate ⇌ L-valine zwitterion + 2-oxoglutarate in the intracellular. L-Valine:2-oxoglutarate aminotransferase (EC 2.6.1.42, 2.6.1.6), encoded by Hipma_1577 or MetaCyc_GHVE_1635_MONOMER. KEGG R01214.
- (6R)-5,10-methylenetetrahydrofolate + H2O + 3-methyl-2-oxobutanoate ⇌ (6S)-5,6,7,8-tetrahydrofolate + 2-dehydropantoate in the intracellular. 5,10-Methylenetetrahydrofolate:3-methyl-2-oxobutanoate hydroxymethyltransferase (EC 2.1.2.11), encoded by Hipma_1074 or MetaCyc_GHVE_1110_MONOMER. KEGG R01226.
- H(+) + NADPH + 2-dehydropantoate ⇌ NADP(+) + (R)-pantoate in the intracellular. (R)-Pantoate:NADP+ 2-oxidoreductase (EC 1.1.1.169), encoded by Hipma_0696 or Hipma_1069 or MetaCyc_GHVE_721_MONOMER or MetaCyc_GHVE_1105_MONOMER. KEGG R02472.
- H(+) + diphosphate(3-) + AMP + (R)-pantothenate ⇌ beta-alanine zwitterion + ATP + (R)-pantoate in the intracellular. (R)-Pantoate:beta-alanine ligase (AMP-forming) (EC 6.3.2.1), encoded by Hipma_1073 or MetaCyc_GHVE_1109_MONOMER. KEGG R02473.
- H(+) + L-aspartate(1-) ⇌ CO(2) + beta-alanine zwitterion in the intracellular. L-aspartate 1-carboxy-lyase (beta-alanine-forming) (EC 4.1.1.11, 4.1.1.15), encoded by Hipma_1072 or MetaCyc_GHVE_1108_MONOMER. KEGG R00489.
- H2O + (R)-pantothenate ⇌ beta-alanine zwitterion + (R)-pantoate in the intracellular. Pantothenate amidohydrolase (EC 3.5.1.22), encoded by Hipma_1073. KEGG R02474.
- H(+) + N-[(R)-4-phosphonatopantothenoyl]-L-cysteinate ⇌ CO(2) + D-pantetheine 4'-phosphate in the intracellular. N-[(R)-4'-Phosphopantothenoyl]-L-cysteine carboxy-lyase (EC 4.1.1.36), encoded by Hipma_1492 or MetaCyc_GHVE_1549_MONOMER. KEGG R03269.
- H(+) + D-pantetheine 4'-phosphate + ADP ⇌ pantetheine + ATP in the intracellular. ATP:pantothenate 4'-phosphotransferase (EC 2.7.1.33, 2.7.1.34), encoded by Hipma_0866. KEGG R02971.
- H(+) + ATP + D-pantetheine 4'-phosphate ⇌ diphosphate(3-) + 3'-dephospho-CoA(2-) in the intracellular. ATP:pantetheine-4'-phosphate adenylyltransferase (EC 2.7.7.3), encoded by Hipma_1026 or MetaCyc_GHVE_1058_MONOMER. KEGG R03035.
- H(+) + CoA + ADP ⇌ ATP + 3'-dephospho-CoA(2-) in the intracellular. ATP:dephospho-CoA 3'-phosphotransferase (EC 2.7.1.24), encoded by Hipma_1570 or MetaCyc_GHVE_1628_MONOMER. KEGG R00130.
- H2O + 3'-dephospho-CoA(2-) ⇌ 2 H(+) + AMP + D-pantetheine 4'-phosphate in the intracellular. Dephospho-CoA nucleotidohydrolase (EC 3.6.1.9), encoded by Hipma_1026. KEGG R03036.
- H2O + holo-[acyl-carrier protein] ⇌ apo-[acyl-carrier protein] + D-pantetheine 4'-phosphate in the intracellular. [Acyl-carrier-protein] 4'-pantetheine-phosphohydrolase (EC 3.1.4.14), no gene assigned. KEGG R01623.
- CoA + apo-[acyl-carrier protein] ⇌ adenosine 3',5'-bisphosphate + holo-[acyl-carrier protein] in the intracellular. CoA:apo-[acyl-carrier-protein] pantetheinephosphotransferase (EC 2.7.8.-, 2.7.8.7), encoded by Hipma_0586 or MetaCyc_GHVE_605_MONOMER. KEGG R01625.
- H(+) + diphosphate(3-) + AMP + N-[(R)-4-phosphonatopantothenoyl]-L-cysteinate ⇌ ATP + (R)-4'-phosphopantothenate + L-cysteine zwitterion in the intracellular. (R)-4'-Phosphopantothenate:L-cysteine ligase (EC 6.3.2.5), encoded by Hipma_1492. KEGG R04230.
- (R)-4'-phosphopantothenate + L-cysteine zwitterion + CTP(3-) ⇌ H(+) + diphosphate(3-) + CMP + N-[(R)-4-phosphonatopantothenoyl]-L-cysteinate in the intracellular. (R)-4'-Phosphopantothenate:L-cysteine ligase (EC 6.3.2.5), encoded by Hipma_1492 or MetaCyc_GHVE_1549_MONOMER. KEGG R04231.
- H(+) + N-[(R)-4-phosphonatopantothenoyl]-L-cysteinate + ADP ⇌ ATP + N-[(R)-pantothenoyl]-L-cysteinate in the intracellular. ATP:pantothenate 4'-phosphotransferase (EC 2.7.1.33), encoded by Hipma_0866. KEGG R04391.
- H(+) + (R)-4'-phosphopantothenate + ADP ⇌ ATP + (R)-pantothenate in the intracellular. ATP:pantothenate 4'-phosphotransferase (EC 2.7.1.33), encoded by Hipma_0866 or MetaCyc_GHVE_897_MONOMER. KEGG R03018.

Genes: Hipma_1577, MetaCyc_GHVE_1635_MONOMER, Hipma_1168, MetaCyc_GHVE_1208_MONOMER, Hipma_0707, Hipma_0708, MetaCyc_GHVE_734_MONOMER, MetaCyc_GHVE_733_MONOMER, Hipma_1073, MetaCyc_GHVE_1109_MONOMER, Hipma_1072, MetaCyc_GHVE_1108_MONOMER, Hipma_1570, MetaCyc_GHVE_1628_MONOMER, Hipma_0586, MetaCyc_GHVE_605_MONOMER, Hipma_0866, Hipma_1492, MetaCyc_GHVE_1549_MONOMER, MetaCyc_GHVE_897_MONOMER, Hipma_0696, Hipma_1069, MetaCyc_GHVE_721_MONOMER, MetaCyc_GHVE_1105_MONOMER, Hipma_1074, MetaCyc_GHVE_1110_MONOMER, Hipma_0709, MetaCyc_GHVE_735_MONOMER, Hipma_1026, MetaCyc_GHVE_1058_MONOMER